Pyrimidine synthesis in Streptococcus agalactiae STIR CD 17
Subsystem of AGORA2 Streptococcus agalactiae STIR CD 17, a genome-scale metabolic model of Streptococcus agalactiae STIR CD 17, version 2.01. It holds 8 reactions and 16 genes.

reaction | equation | compartment | EC | gene rule | PMID
CBPS: Carbamoyl-Phosphate Synthase (Glutamine-Hydrolysing) | 2 ATP + L-glutamine + H2O + Bicarbonate => 2 ADP + Carbamoyl phosphate + L-glutamate + 2 H+ + phosphate | cytosol | 6.3.5.5 | 1097670.3.1556_1.peg or 1097670.3.1557_4.peg or 1097670.3.505_4.peg or 1097670.3.506_1.peg | -
ASPCT: aspartate carbamoyltransferase | L-aspartate + Carbamoyl phosphate => N-Carbamoyl-L-aspartate + H+ + phosphate | cytosol | 2.1.3.2 | 1097670.3.1558_5.peg | -
DHORTS: Dihydroorotase | (S)-dihydroorotate + H2O <=> N-Carbamoyl-L-aspartate + H+ | cytosol | 3.5.2.3 | 1097670.3.1559_6.peg | -
CTPS2: CTP Synthase (Glutamine) | ATP + L-glutamine + H2O + UTP => ADP + CTP + L-glutamate + 2 H+ + phosphate | cytosol | 6.3.4.2 | 1097670.3.919_19.peg | -
DHORDfum: Fumarate dependent DHORD | (S)-dihydroorotate + Fumarate => Orotate + Succinate | cytosol | 1.3.98.1 | 1097670.3.143_9.peg | -
OROTPT: Orotidine-5-phosphate pyrophosphate phosphoribosyltransferase | Orotate + 5-Phospho-alpha-D-ribose 1-diphosphate => Orotidine 5-phosphate + Diphosphate | cytosol | 2.4.2.10 | 1097670.3.1560_13.peg | -
OMPDC: Orotidine-5-Phosphate Decarboxylase | H+ + Orotidine 5-phosphate => CO2 + UMP | cytosol | 4.1.1.23 | 1097670.3.1561_14.peg | -
YUMPS: yUMP synthetase | alpha-D-Ribose 5-phosphate + uracil <=> H2O + Pseudouridine 5-phosphate | cytosol | 4.2.1.70 | (M3M_RS16905 and M3M_RS14990) or unknown genes and M3M_RS13090 and (M3M_RS18455 or M3M_RS15445) and M3M_RS14515 and unknown gene) | -